De Novo Triacylglycerol Biosynthesis TG(18:1(9Z)/18:1(9Z)/18:1(9Z)) (SMP0090398, PW091418)

Organism: Rattus norvegicus
Category: Metabolic

Summary:
A triglyceride (TG, triacylglycerol, TAG, or triacylglyceride) is an ester derived from glycerol and three fatty acids. Triglycerides are the main constituents of body fat in humans and other animals, as well as vegetable fat. They are also present in the blood to enable the bidirectional transference of adipose fat and blood glucose from the liver, and are a major component of human skin oils (Wikipedia). De novo biosynthesis of triglycerides is also known as the phosphatidic acid pathway, and it is mainly associated with the liver and adipose tissue. All membrane-localized enzymes are coloured dark green in the image. First, dihydroxyacetone phosphate (or glycerone phosphate) from glycolysis is used by the cytosolic enzyme glycerol-3-phosphate dehydrogenase [NAD(+)] to synthesize sn-glycerol 3-phosphate. Second, the mitochondrial outer membrane enzyme glycerol-3-phosphate acyltransferase esterifies an acyl-group to the sn-1 position of sn-glycerol 3-phosphate to form 1-acyl-sn-glycerol 3-phosphate (lysophosphatidic acid or LPA). The next three steps are localized to the endoplasmic reticulum membrane. The enzyme 1-acyl-sn-glycerol-3-phosphate acyltransferase converts LPA into phosphatidic acid (1,2-diacyl-sn-glycerol 3-phosphate) by esterifying an acyl-group to the sn-2 position of the glycerol backbone. Next, magnesium-dependent phosphatidate phosphatase catalyzes the conversion of phosphatidic acid into diacylglycerol. Last, the enzyme diacylglycerol O-acyltransferase synthesizes triacylglycerol from diacylglycerol and a fatty acyl-CoA.

Reactions and transport:
1. NADH + Dihydroxyacetone phosphate + Hydrogen Ion => NAD + Glycerol 3-phosphate; catalyst: Glycerol-3-phosphate dehydrogenase [NAD(+)], cytoplasmic (Gpd1l)
2. Oleoyl-CoA + Glycerol 3-phosphate => Coenzyme A + LPA(18:1(9Z)/0:0); catalyst: Glycerol-3-phosphate acyltransferase 2, mitochondrial (Gpat2)
3. Transport: LPA(18:1(9Z)/0:0) [Mitochondrial Outer Membrane] => LPA(18:1(9Z)/0:0) [Endoplasmic Reticulum Membrane]
4. LPA(18:1(9Z)/0:0) + Oleoyl-CoA => Coenzyme A + PA(18:1(9Z)/18:1(9Z)); catalyst: 1-acylglycerol-3-phosphate O-acyltransferase 1
5. Water + PA(18:1(9Z)/18:1(9Z)) => DG(18:1(9Z)/18:1(9Z)/0:0) + Phosphate; catalyst: Lipin 2
6. DG(18:1(9Z)/18:1(9Z)/0:0) + Oleoyl-CoA => Coenzyme A + TG(18:1(9Z)/18:1(9Z)/18:1(9Z))[iso]; catalyst: Diacylglycerol O-acyltransferase (Dgat1)

Linked pathways:
Glycolysis via Dihydroxyacetone phosphate

Proteins:
Glycerol-3-phosphate dehydrogenase [NAD(+)] (Gpd1l, D3ZAP9); Glycerol-3-phosphate acyltransferase 2, mitochondrial (Gpat2, D3ZI76); 1-acylglycerol-3-phosphate O-acyltransferase 1; Lipin 2; Diacylglycerol O-acyltransferase 1 (Dgat1, Q9ERM3)

Metabolites:
Coenzyme A; DG(18:1(9Z)/18:1(9Z)/0:0); Dihydroxyacetone phosphate; Glycerol 3-phosphate; Hydrogen Ion; LPA(18:1(9Z)/0:0); NAD; NADH; Oleoyl-CoA; PA(18:1(9Z)/18:1(9Z)); Phosphate; TG(18:1(9Z)/18:1(9Z)/18:1(9Z))[iso]; Water